Citric Acid Cycle in an organism or community that the file does not name
Subsystem of SRR9220223.asm1 (Gibbons-Lab/2021_microbiome_course_data), a genome-scale metabolic model of an organism or community that the file does not name. It holds 19 reactions and 40 genes.
The model file names no subsystems; reactions are grouped by the subsystem or pathway that their identifiers have in BiGG, VMH, KEGG or MetaCyc, so a group may be only a fragment of its pathway.

reaction | equation | compartment | EC | gene rule | PMID
AKGDb: Oxoglutarate dehydrogenase (dihydrolipoamide S-succinyltransferase) | CoA + S Succinyldihydrolipoamide → Dihydrolipoamide + Succinyl-CoA | cytosol | 2.3.1.61 | k141_238_160 | -
SUCOAS: Succinyl-CoA synthetase (ADP-forming) | ATP + CoA + Succinate ⇌ ADP + Phosphate + Succinyl-CoA | cytosol | 6.2.1.5 | k141_150_4 or k141_238_158 or (k141_238_158 and k141_238_159) | -
FRD | FADH2 + Fumarate → FAD + Succinate | cytosol | 1.3.5.1 | (k141_238_162 and k141_238_163) or (k141_54_45 and k141_54_46 and k141_54_48) | -
FRD3: Fumarate reductase | 2-Demethylmenaquinol 8 + Fumarate → 2-Demethylmenaquinone 8 + Succinate | cytosol | 1.3.99.1 | k141_238_163 or (k141_238_162 and k141_238_163) or (k141_238_162 and k141_238_163 and k141_238_164 and k141_238_165) or (k141_54_45 and k141_54_46 and k141_54_47 and k141_54_48) | -
FUM: Fumarase | Fumarate + H2O ⇌ L-Malate | cytosol | 4.2.1.2 | k141_166_1 or k141_209_1 or k141_54_79 or k141_71_17 or k141_71_18 or (k141_54_79 and k141_71_18) | -
MDH: Malate dehydrogenase | L-Malate + NAD+ ⇌ H+ + NADH + Oxaloacetate | cytosol | 1.1.1.299, 1.1.1.37 | k141_163_38 or k141_282_30 | -
CS: Citrate synthase | Acetyl-CoA + H2O + Oxaloacetate → Citrate + CoA + H+ | cytosol | 2.3.3.1, 2.3.3.16, 2.3.3.3 | k141_238_167 | -
ACONT: Aconitate hydratase | Citrate ⇌ Isocitrate | cytosol | 4.2.1.3 | k141_281_19 or k141_300_22 or k141_325_38 or k141_325_39 | -
ACONTb: Aconitase (half-reaction B, Isocitrate hydro-lyase) | Cis-Aconitate + H2O ⇌ Isocitrate | cytosol | 4.2.1.3 | k141_238_110 or k141_281_19 or k141_300_22 or k141_325_39 | -
ICDHyr: Isocitrate dehydrogenase (NADP) | Isocitrate + NADP+ ⇌ 2-Oxoglutarate + CO2 + NADPH | cytosol | 1.1.1.42 | k141_284_5 | -
AKGDH: 2-Oxogluterate dehydrogenase | 2-Oxoglutarate + CoA + NAD+ → CO2 + NADH + Succinyl-CoA | cytosol | 1.2.1.52, 1.2.4.2, 1.8.1.4, 2.3.1.61 | (k141_238_160 and k141_238_161) or (k141_25_69 and k141_281_21) or (k141_238_160 and k141_238_161 and k141_265_3) or (k141_238_160 and k141_238_161 and k141_281_21) | -
KGD2: MNXR84838 | 2-Oxoglutarate + CoA + 2 Oxidized ferredoxin → CO2 + 2 Reduced ferredoxin + H+ + Succinyl-CoA | cytosol | - | k141_238_161 | -
OXGDC: 2 oxoglutarate decarboxylase | 2-Oxoglutarate + H+ → CO2 + Succinic semialdehyde | cytosol | 4.1.1.71 | k141_134_80 or k141_168_3 or k141_238_161 | -
ACONTa: Aconitase (half-reaction A, Citrate hydro-lyase) | Citrate ⇌ Cis-Aconitate + H2O | cytosol | 4.2.1.3 | k141_238_110 or k141_281_19 or k141_300_22 or k141_325_39 | -
CITL: Citrate lyase | Citrate → Acetate + Oxaloacetate | cytosol | 4.1.3.6 | (k141_243_13 and k141_243_14) or (k141_243_12 and k141_243_13 and k141_243_14) or (k141_243_12 and k141_243_13 and k141_243_14 and k141_243_15) | -
MDH2: Malate dehydrogenase (ubiquinone 8 as acceptor) | L-Malate + Ubiquinone-8 → Oxaloacetate + Ubiquinol-8 | cytosol | - | k141_134_20 | -
MDH3: Malate dehydrogenase (menaquinone 8 as acceptor) | L-Malate + Menaquinone 8 → Menaquinol 8 + Oxaloacetate | cytosol | - | k141_134_20 | -
FRD2: Fumarate reductase | Fumarate + Menaquinol 8 → Menaquinone 8 + Succinate | cytosol | - | k141_238_163 or (k141_238_162 and k141_238_163) or (k141_238_162 and k141_238_163 and k141_238_164 and k141_238_165) or (k141_54_45 and k141_54_46 and k141_54_47 and k141_54_48) | -
SUCD1: Succinate dehydrogenase | FADH2 + Fumarate → FAD + Succinate | cytosol | 1.3.5.1 | k141_256_34 or k141_27_4 or k141_295_45 or (k141_238_162 and k141_238_163) or (k141_54_45 and k141_54_46 and k141_54_48) or (k141_238_162 and k141_238_163 and k141_238_164 and k141_238_165) | -

Genes: k141_281_19, k141_300_22, k141_325_38, k141_325_39, k141_238_110, k141_238_160, k141_238_161, k141_25_69, k141_281_21, k141_265_3, k141_243_13, k141_243_14, k141_243_12, k141_243_15, k141_238_167, k141_238_162, k141_238_163, k141_54_45, k141_54_46, k141_54_48, k141_238_164, k141_238_165, k141_54_47, k141_166_1, k141_209_1, k141_54_79, k141_71_17, k141_71_18, k141_284_5, k141_163_38, k141_282_30, k141_134_20, k141_134_80, k141_168_3, k141_256_34, k141_27_4, k141_295_45, k141_150_4, k141_238_158, k141_238_159